Pathway: Pentose phosphate pathway - Bordetella bronchiseptica MO149
KEGG pathway bbm00030
Organism: Bordetella bronchiseptica MO149 (Prokaryotes > Bacteria > Betaproteobacteria > Bordetella)
The steps and any description are KEGG's general ones. This genome's genes are matched to them by orthology.
Class: Metabolism > Carbohydrate metabolism

The pentose phosphate pathway is a process of glucose turnover that produces NADPH as reducing equivalents and pentoses as essential parts of nucleotides. There are two different phases in the pathway. One is irreversible oxidative phase in which glucose-6P is converted to ribulose-5P by oxidative decarboxylation, and NADPH is generated. The other is reversible non-oxidative phase in which phosphorylated sugars are interconverted to generate xylulose-5P, ribulose-5P, and ribose-5P. Phosphoribosyl pyrophosphate (PRPP) formed from ribose-5P is an activated compound used in the biosynthesis of histidine and purine/pyrimidine nucleotides. This pathway map also shows the Entner-Doudoroff pathway where 6-P-gluconate is dehydrated and then cleaved into pyruvate and glyceraldehyde-3P.

Pentose phosphate pathway, non-oxidative phase, fructose-6P => ribose-5P (module M00007, complete in this genome):
Step 1: D-Fructose 6-phosphate + D-Glyceraldehyde 3-phosphate <=> D-Erythrose 4-phosphate + D-Xylulose 5-phosphate (R01067, EC 2.2.1.1). Catalysed by transketolase: tktA (BN115_1338).
Step 2: D-Erythrose 4-phosphate + D-Fructose 6-phosphate <=> Sedoheptulose 7-phosphate + D-Glyceraldehyde 3-phosphate. Sedoheptulose 7-phosphate + D-Glyceraldehyde 3-phosphate <=> D-Erythrose 4-phosphate + D-Fructose 6-phosphate (R08575, EC 2.2.1.2). Catalysed by transaldolase: talB (BN115_1404).
Step 3: Sedoheptulose 7-phosphate + D-Glyceraldehyde 3-phosphate <=> D-Ribose 5-phosphate + D-Xylulose 5-phosphate (R01641, EC 2.2.1.1). Catalysed by transketolase: tktA.
Step 4: D-Xylulose 5-phosphate <=> D-Ribulose 5-phosphate. D-Ribulose 5-phosphate <=> D-Xylulose 5-phosphate (R01529, EC 5.1.3.1). Catalysed by ribulose-phosphate 3-epimerase: cbbeP (BN115_4300).
Step 5: D-Ribulose 5-phosphate <=> D-Ribose 5-phosphate. D-Ribose 5-phosphate <=> D-Ribulose 5-phosphate (R01056, EC 5.3.1.6). Catalysed by ribose 5-phosphate isomerase A: rpiA (BN115_3195).

Pentose phosphate pathway (Pentose phosphate cycle) (module M00004, partly present):
Step 1: beta-D-Glucose 6-phosphate => D-Glucono-1,5-lactone 6-phosphate. Reaction R02736 or R10907. No gene is listed for this step.
Step 2: D-Glucono-1,5-lactone 6-phosphate => 6-Phospho-D-gluconate. Reaction R02035. No gene is listed for this step.
Step 3: 6-Phospho-D-gluconate => D-Ribulose 5-phosphate. Reaction R01528 or R10221. No gene is listed for this step.
Step 4: D-Ribulose 5-phosphate <=> D-Xylulose 5-phosphate. Reaction R01529 (cbbeP), as in step 4 of module M00007.
Step 5: From the product of step 3: D-Ribulose 5-phosphate <=> D-Ribose 5-phosphate. Reaction R01056 (rpiA), as in step 5 of module M00007.
Step 6: D-Ribose 5-phosphate + D-Xylulose 5-phosphate <=> Sedoheptulose 7-phosphate + D-Glyceraldehyde 3-phosphate. Reaction R01641 (tktA), as in step 3 of module M00007.
Step 7: Sedoheptulose 7-phosphate + D-Glyceraldehyde 3-phosphate <=> D-Erythrose 4-phosphate + D-Fructose 6-phosphate. Reaction R08575 (talB), as in step 2 of module M00007.
Step 8: D-Erythrose 4-phosphate + D-Xylulose 5-phosphate <=> D-Fructose 6-phosphate + D-Glyceraldehyde 3-phosphate. Reaction R01067 (tktA), as in step 1 of module M00007.
Step 9: D-Fructose 6-phosphate <=> alpha-D-Glucose 6-phosphate. alpha-D-Glucose 6-phosphate <=> D-Fructose 6-phosphate (R13199, EC 5.3.1.9). Catalysed by glucose-6-phosphate isomerase: pgi (BN115_0853), pgi (BN115_1703).
Step 10: alpha-D-Glucose 6-phosphate <=> beta-D-Glucose 6-phosphate (R02739, EC 5.3.1.9). Catalysed by glucose-6-phosphate isomerase: pgi.

Further reactions:
- D-Fructose 1,6-bisphosphate <=> D-Glyceraldehyde 3-phosphate. D-Fructose 1,6-bisphosphate <=> Glycerone phosphate + D-Glyceraldehyde 3-phosphate (R01068, EC 4.1.2.13). Catalysed by fructose-bisphosphate aldolase, class II: cbbA (BN115_1366).
- D-Ribose 5-phosphate <=> 5-Phospho-alpha-D-ribose 1-diphosphate. ATP + D-Ribose 5-phosphate <=> AMP + 5-Phospho-alpha-D-ribose 1-diphosphate (R01049, EC 2.7.6.1). Catalysed by ribose-phosphate pyrophosphokinase: prsA (BN115_0870).
- D-Fructose 1,6-bisphosphate => D-Fructose 6-phosphate. D-Fructose 1,6-bisphosphate + H2O <=> D-Fructose 6-phosphate + Orthophosphate (R00762, EC 3.1.3.11). Catalysed by fructose-1,6-bisphosphatase I: fbp (BN115_3108).
- alpha-D-Glucose 6-phosphate <=> beta-D-Fructose 6-phosphate (R02740, EC 5.3.1.9). Catalysed by glucose-6-phosphate isomerase: pgi.
- D-Gluconic acid => 2-Keto-D-gluconic acid. D-Gluconic acid + FAD <=> 2-Keto-D-gluconic acid + FADH2 (R01741, EC 1.1.99.3). Catalysed by gluconate 2-dehydrogenase alpha chain: BN115_1431; gluconate 2-dehydrogenase gamma chain: BN115_1430.
- D-Glucono-1,5-lactone => D-Gluconic acid. D-Glucono-1,5-lactone + H2O <=> D-Gluconic acid (R01519, EC 3.1.1.17). Catalysed by gluconolactonase: BN115_0998, BN115_0696.
- alpha-D-Ribose 1-phosphate <=> D-Ribose 5-phosphate (R01057, EC 5.4.2.2). Catalysed by phosphomannomutase / phosphoglucomutase: pgm (BN115_0854), pgm (BN115_1702).

Modules complete in this genome:
- PRPP biosynthesis, ribose-5P => PRPP (M00005)
- Pentose phosphate pathway, non-oxidative phase, fructose-6P => ribose-5P (M00007)
